Murein Biosynthesis in Mobiluncus curtisii ATCC 43063
Subsystem of EMBL GEMs Mobiluncus curtisii ATCC 43063, a genome-scale metabolic model of Mobiluncus curtisii ATCC 43063. It holds 5 reactions and 5 genes.
The model file names no subsystems; reactions are grouped by the subsystem or pathway that their identifiers have in BiGG, VMH, KEGG or MetaCyc, so a group may be only a fragment of its pathway.

1. Murein polymerizing transglycosylase (MPTG)
   2 Undecaprenyl-diphospho-N-acetylmuramoyl-(N-acetylglucosamine)-L-ala-D-glu-meso-2,6-diaminopimeloyl-D-ala-D-ala [cytosol] → 2 H+ [cytosol] + 2 Undecaprenyl diphosphate [cytosol] + Two linked disacharide pentapeptide murein units (uncrosslinked, middle of chain) [periplasm]
   Genes: HMPREF0573_RS03700 or HMPREF0573_RS07700

2. Murein crosslinking transpeptidase 1A:(A2pm->D-ala) (periplasm) (MCTP1App)
   Two linked disacharide pentapeptide murein units (uncrosslinked, middle of chain) → D-Alanine + Two disacharide linked murein units, pentapeptide crosslinked tetrapeptide (A2pm->D-ala) (middle of chain)  (periplasm)
   Genes: HMPREF0573_RS03200

3. Murein D,D-carboxypeptidase (murein5px4p) (periplasm) (MDDCP1pp), EC 3.4.16.4
   H2O + Two disacharide linked murein units, pentapeptide crosslinked tetrapeptide (A2pm->D-ala) (middle of chain) → D-Alanine + Two disacharide linked murein units, tetrapeptide corsslinked tetrapeptide (A2pm->D-ala) (middle of chain)  (periplasm)
   Genes: HMPREF0573_RS03345 or HMPREF0573_RS02035

4. Murein D,D-carboxypeptidase (murein5p5p) (periplasm) (MDDCP3pp), EC 3.4.16.4
   H2O + Two linked disacharide pentapeptide murein units (uncrosslinked, middle of chain) → D-Alanine + Two linked disacharide pentapeptide and tetrapeptide murein units (uncrosslinked, middle of chain)  (periplasm)
   Genes: HMPREF0573_RS03345 or HMPREF0573_RS02035

5. Murein D,D-carboxypeptidase (murein5p4p) (periplasm) (MDDCP4pp), EC 3.4.16.4
   H2O + Two linked disacharide pentapeptide and tetrapeptide murein units (uncrosslinked, middle of chain) → D-Alanine + Two linked disacharide tetrapeptide murein units (uncrosslinked, middle of chain)  (periplasm)
   Genes: HMPREF0573_RS03345 or HMPREF0573_RS02035